A KEGG organism pathway
Organism: Vibrio sp. HB236076 (Prokaryotes > Bacteria > other Gammaproteobacteria > Vibrio)
Derived from the reference map by orthology, which does not show that the pathway is active here.
Only part of this genome's gene assignments is listed here.

## Reactions
* Propenoyl-CoA <=> 3-Hydroxypropionyl-CoA. 3-Hydroxypropionyl-CoA <=> Propenoyl-CoA + H2O (R03045, EC 4.2.1.17). Catalysed by 3-hydroxyacyl-CoA dehydrogenase / enoyl-CoA hydratase / 3-hydroxybutyryl-CoA epimerase: fadJ (AB0763_04820); 3-hydroxyacyl-CoA dehydrogenase / enoyl-CoA hydratase / 3-hydroxybutyryl-CoA epimerase / enoyl-CoA isomerase: fadB (AB0763_00075).
* (Z)-But-2-ene-1,2,3-tricarboxylate <=> (2S,3R)-3-Hydroxybutane-1,2,3-tricarboxylate. (2S,3R)-3-Hydroxybutane-1,2,3-tricarboxylate <=> (Z)-But-2-ene-1,2,3-tricarboxylate + H2O (R04425, EC 4.2.1.99). Catalysed by aconitate hydratase 2 / 2-methylisocitrate dehydratase: acnB (AB0763_10985).
* Propanoyl-CoA <=> Propionyladenylate. Propionyladenylate + CoA <=> AMP + Propanoyl-CoA (R00926, EC 6.2.1.1). Catalysed by acetyl-CoA synthetase: acs (AB0763_12285).
* Propionyladenylate <=> Propanoate. ATP + Propanoate <=> Diphosphate + Propionyladenylate (R01354, EC 6.2.1.1). Catalysed by acetyl-CoA synthetase: acs.
* Propanoyl phosphate <=> Propanoyl-CoA. Propanoyl-CoA + Orthophosphate <=> Propanoyl phosphate + CoA (R00921, EC 2.3.1.8). Catalysed by phosphate acetyltransferase: pta (AB0763_08540).
* 2-Oxobutanoate <=> Propanoyl-CoA. 2-Oxobutanoate + CoA <=> Propanoyl-CoA + Formate (R06987, EC 2.3.1.54). Catalysed by formate C-acetyltransferase: pflB (AB0763_05675).
* Enzyme N6-(dihydrolipoyl)lysine => Enzyme N6-(lipoyl)lysine. Enzyme N6-(dihydrolipoyl)lysine + NAD+ <=> Enzyme N6-(lipoyl)lysine + NADH + H+ (R07618, EC 1.8.1.4). Catalysed by dihydrolipoyl dehydrogenase: lpdA (AB0763_11065).
* Acetyl-CoA => Malonyl-CoA. ATP + Acetyl-CoA + HCO3- <=> ADP + Orthophosphate + Malonyl-CoA (R00742, EC 6.4.1.2). Catalysed by acetyl-CoA carboxylase, biotin carboxylase subunit: accC (AB0763_12300); acetyl-CoA carboxylase carboxyl transferase subunit beta: accD (AB0763_04895); acetyl-CoA carboxylase biotin carboxyl carrier protein: accB (AB0763_12295).
* Succinate <=> Succinyl-CoA. ATP + Succinate + CoA <=> ADP + Orthophosphate + Succinyl-CoA (R00405, EC 6.2.1.5). Catalysed by succinyl-CoA synthetase alpha subunit: sucD (AB0763_09400); succinyl-CoA synthetase beta subunit: sucC (AB0763_09405).
* Glycerone phosphate => Methylglyoxal. Glycerone phosphate <=> Methylglyoxal + Orthophosphate (R01016, EC 4.2.3.3). Catalysed by methylglyoxal synthase: AB0763_16120.

Name of this pathway: Propanoate metabolism - Vibrio sp. HB236076
KEGG pathway vih00640
Class: Metabolism > Carbohydrate metabolism
